A KEGG organism pathway
Organism: Mycobacterium tuberculosis CCDC5079 (Prokaryotes > Bacteria > Actinomycetota > Mycobacterium)
Projected from a reference pathway through KEGG orthologs, so not all of it need apply to this organism.

[Reactions]
  1-Hydroxymethylnaphthalene => 1-Naphthaldehyde. 1-Hydroxymethylnaphthalene + NAD+ <=> 1-Naphthaldehyde + NADH + H+ (R06917, EC 1.1.1.1). Catalysed by alcohol dehydrogenase: adh (CFBS_1631); S-(hydroxymethyl)glutathione dehydrogenase / alcohol dehydrogenase: adhB (CFBS_0800); alcohol dehydrogenase, propanol-preferring: adhA (CFBS_1954).
  (2-Naphthyl)methanol => 2-Naphthaldehyde. (2-Naphthyl)methanol + NAD+ <=> 2-Naphthaldehyde + NADH + H+ (R06927, EC 1.1.1.1). Catalysed by alcohol dehydrogenase: adh; S-(hydroxymethyl)glutathione dehydrogenase / alcohol dehydrogenase: adhB; alcohol dehydrogenase, propanol-preferring: adhA.

The pathway described above: Naphthalene degradation - Mycobacterium tuberculosis CCDC5079
KEGG pathway mtur00626
Class: Metabolism > Xenobiotics biodegradation and metabolism
